Galactose metabolism in Segatella copri DSM 18205
Subsystem of Prevotella copri CB7 DSM 18205 (maitevs/proyecto_redes), a genome-scale metabolic model of Segatella copri DSM 18205. It holds 3 reactions and 4 genes.
The model file names no subsystems; reactions are grouped by the subsystem or pathway that their identifiers have in BiGG, VMH, KEGG or MetaCyc, so a group may be only a fragment of its pathway.

reaction | equation | compartment | EC | gene rule | PMID
RAFGH: Raffinose galactohydrolase | Water + Raffinose → D-Galactose + Sucrose | cytosol | 3.2.1, 3.2.1.22 | 537011.5.peg.2211 and 537011.5.peg.3813 | -
GALK: Galactokinase | ATP-energy + D-Galactose → ADP + D-galactopyranose 1-phosphate + Proton | cytosol | - | 537011.5.peg.2544 or 537011.5.peg.3166 | -
GALU: UTP-Glucose-1-Phosphate Uridylyltransferase | D-Glucose 1-phosphate + Proton + UTP ⇌ Diphosphate + UDPglucose | cytosol | - | - | -